One subsystem of AGORA2 Enterococcus faecium U0317, a genome-scale metabolic model of Enterococcus faecium U0317, version 2.01: 5 reactions and 10 genes.

- CDP-3,6-dideoxy-D-glucose <=> CDP-3,6-dideoxy-D-mannose in the cytosol. CDP-3,6-dideoxy-D-glucose 2-epimerase, encoded by WP_002289362.1.
- dTTP + D-Glucose 1-phosphate + H+ => dTDP-glucose(2-) + Diphosphate in the cytosol. Glucose-1-Phosphate Thymidylyltransferase (EC 2.7.7.24), encoded by rfbA or EFMU0317_RS05825. MetaNetX MNXR69063.
- dTDP-glucose(2-) => dTDP-4-dehydro-6-deoxy-alpha-D-glucose(2-) + H2O in the cytosol. DTDPglucose 4, 6-Dehydratase (EC 4.2.1.46), encoded by WP_002294532.1 or EFMU0317_RS05835. MetaNetX MNXR5009.
- ADP + H+ + alpha-D-Ribose 5-phosphate <=> ADPribose + phosphate in the cytosol. ADP:D-ribose-5-phosphate adenylyltransferase, encoded by WP_002303441.1 or EFMU0317_RS13985 or EFMU0317_RS13960.
- ATP + alpha-D-Ribose 5-phosphate <=> ADP + H+ + D-Ribose 1,5-bisphosphate in the cytosol. ATP:D-ribose-5-phosphate 1-phosphotransferase, encoded by EFMU0317_RS16710 or E6A31_RS10500.

Subsystem: Nucleotide sugar metabolism